One subsystem of 485.9947 (emmamglass/Bacterial_Pathogens_GENRE_Database), a genome-scale metabolic model of Neisseria gonorrhoeae: 20 reactions and 24 genes.
The model file names no subsystems; reactions are grouped by the subsystem or pathway that their identifiers have in BiGG, VMH, KEGG or MetaCyc, so a group may be only a fragment of its pathway.
The model names genes by KEGG entries, such as ngo:NGO1986. These are probably homologs, not this organism's own genes.

reaction | equation | compartment | EC | gene rule | PMID
sedoheptulose 7-phosphate isomerase | Sedoheptulose7-phosphate <-> D-Glycero-D-manno-heptose7-phosphate | cytosol | 5.3.1.28 | ngo:NGO1986 | -
D-glycero-D-manno-heptose 7-phosphate kinase | ATP + D-Glycero-D-manno-heptose7-phosphate <-> D-Glycero-D-manno-heptose1-7-bisphosphate + ADP + H+ | cytosol | 2.7.1.167 | ngo:NGO0402 | -
D-Glycero-Beta-D-Manno-Heptose 1,7-Bisphosphate 7-Phosphohydrolase | H2O + D-Glycero-D-manno-heptose1-7-bisphosphate <-> Phosphate + D-Glycero-D-manno-heptose1-phosphate | cytosol | 3.1.3.82 | ngk:NGK_2531 | -
D-glycero-D-manno-hepose 1-phosphate adenyltransferase | D-Glycero-D-manno-heptose1-phosphate + ATP -> ADP-D-glycero-D-manno-heptose + PPi | cytosol | 2.7.7.70 | ngo:NGO2000 | -
ADP-D-glycero-D-manno-heptose 6-epimerase | ADP-D-glycero-D-manno-heptose <-> ADP-L-glycero-D-manno-heptose | cytosol | 5.1.3.20 | ngo:NGO0403 | -
D-glycero-alpha-D-manno-heptose 7-phosphate aldose-ketose-isomerase | Sedoheptulose7-phosphate <-> (5R)-5-[(1R)-1-hydroxy-2-(phosphonatooxy)ethyl]-alpha-D-lyxopyranose | cytosol | 5.3.1.28 | ngo:NGO1986 | -
Udp-2,3-Diacylglucosamine Pyrophosphatase | H2O + UDP-2,3-bis(3-hydroxytetradecanoyl)glucosamine -> 2 H+ + UMP + Lipid X | cytosol | 3.6.1.54 | ngo:NGO1448 | -
Udp-2,3-Bis(3-Hydroxytetradecanoyl)Glucosamine:2,3-Bis-(3-Hydroxytetradecanoyl)-Alpha-D-Glucosaminyl-1-Phosphate 2,3-Bis(3-Hydroxytetradecanoyl)-Glucosaminyltransferase | UDP-2,3-bis(3-hydroxytetradecanoyl)glucosamine + Lipid X <-> Lipid A disaccharide + UDP | cytosol | 2.4.1.182 | ngo:NGO1782 or bacc:BRDCF_p905 | -
Lipid-A 4'-Kinase | ATP + Lipid A disaccharide <-> Lipid IV(A) + ADP + H+ | cytosol | 2.7.1.130 | vei:Veis_4893 or ngo:NGO0242 | -
Cmp-3-Deoxy-D-Manno-Oct-2-Ulosonate:Lipid Iva 3-Deoxy-D-Manno-Oct-2-Ulosonate Transferase | CMP-KDO + Lipid IV(A) <-> KDO-lipid IV(A) + CMP + H+ | cytosol | 2.4.99.12 | hor:Hore_18890 or ngk:NGK_2338 | -
Cmp-3-Deoxy-D-Manno-Oct-2-Ulosonate:(Kdo)-Lipid Iva 3-Deoxy-D-Manno-Oct-2-Ulosonate Transferase | KDO-lipid IV(A) + CMP-KDO <-> kdo2-lipid iva + CMP + H+ | cytosol | 2.4.99.13 | hor:Hore_18890 or ngk:NGK_2338 | -
LAUROYLACYLTRAN-RXN | kdo2-lipid iva + Dodecanoyl-ACP <-> Lauroyl-KDO2-lipid IV(A) + ACP | cytosol | 2.3.1.-, 2.3.1.241 | ngk:NGK_0206 or ngk:NGK_0148 | -
Endotoxin Synthesis (myristoyl transferase) | kdo2-lipid a + ACP <-> Lauroyl-KDO2-lipid IV(A) + Myristoyl-ACP | cytosol | 2.3.1.- | btrh:F543_17070 | -
(R)-3-Hydroxytetradecanoly-[Acyl-Carrier-Protein]:Udp-N-Acetyl-Glucosamine 3-O-(3-Hydroxytetradecanoyl)Transferase | UDP-N-acetylglucosamine + H+ + HMA <-> UDP-3-O-(beta-hydroxymyristoyl)-N-acetylglucosamine + ACP | cytosol | 2.3.1.129 | ngo:NGO1806 or don:BSK21_06960 | -
LpxC deacetylase | UDP-3-O-(beta-hydroxymyristoyl)-N-acetylglucosamine + H2O <-> UDP-3-O-(beta-hydroxymyristoyl)-D-glucosamine + Acetate | cytosol | 3.5.1.108 | ngo:NGO2065 or bhd:BHYOB78_09730 | -
(3R)-3-Hydroxymyristoyl-[Acyl-Carrier Protein]:Udp-3-O-[(3R)-3-Hydroxymyristoyl]-Alpha-D-Glucosamine N-Acetyltransferase | UDP-2,3-bis(3-hydroxytetradecanoyl)glucosamine + ACP <-> UDP-3-O-(beta-hydroxymyristoyl)-D-glucosamine + HMA | cytosol | 2.3.1.191 | ngo:NGO1803 | -
2-Dehydro-3-deoxy-D-octonate-8-phosphate | H2O + Phosphoenolpyruvate + D-Arabinose5-phosphate -> Phosphate + 3-Deoxy-D-manno-octulosonate8-phosphate | cytosol | 2.5.1.55, 4.1.2.16 | ngo:NGO0619 | -
3-Deoxy-Manno-Octulosonate-8-Phosphatase | 3-Deoxy-D-manno-octulosonate8-phosphate + H2O -> KDO + Phosphate | cytosol | 3.1.3.45 | ngo:NGO1608 | -
CTP:3-deoxy-D-manno-octulosonate cytidylyltransferase | CTP + KDO -> CMP-KDO + PPi + H+ | cytosol | 2.7.7.38 | lyj:FKV23_08795 or ngo:NGO0245 | -
D-Glycero-Alpha-D-Manno-Heptose 1,7-Bisphosphate 7-Phosphohydrolase | (5R)-5-[(1R)-1-hydroxy-2-(phosphonatooxy)ethyl]-1-O-phosphonato-alpha-D-lyxopyranose + H2O <-> 1-O-phosphonato-D-glycero-alpha-D-manno-heptopyranose + Phosphate | cytosol | 3.1.3.83 | ngk:NGK_2531 | -

Subsystem: Lipopolysaccharide biosynthesis